One subsystem of AGORA2 Escherichia coli MS 146 1, a genome-scale metabolic model of Escherichia coli MS 146 1, version 2.01: 5 reactions and 6 genes.

1. 6-phospho-3-hexuloisomerase, EC 5.3.1.27
   D-arabino-6-Phospho-hex-3-ulose <-> D-Fructose 6-phosphate  (cytosol)
   Genes: HMPREF9543_RS10570 or WP_001149591.1
   MetaNetX MNXR85335

2. alpha,beta-Dihydroxyethyl-TPP:formaldehyde glycolaldehydetransferase
   alpha,beta-Dihydroxyethyl-ThDP + formaldehyde <-> glycerone + H+ + Thiamine diphosphate  (cytosol)
   Genes: WP_000006797.1

3. D-Xylulose-5-phosphate:formaldehyde glycolaldehydetransferase
   formaldehyde + D-xylulose 5-phosphate(2-) <-> glycerone + Glyceraldehyde 3-phosphate  (cytosol)
   Genes: WP_000006797.1

4. formaldehyde dehydrogenase, EC 1.1.1, 1.1.1.284
   hydroxymethylglutathione + NAD+ <-> S-formylglutathionate(1-) + H+ + NADH  (cytosol)
   Genes: HMPREF9543_RS05300 or WP_000842100.1
   MetaNetX MNXR2062

5. S-(hydroxymethyl)glutathione:NADP+ oxidoreductase, EC 1.1.1.284
   S-(hydroxymethyl)glutathione(1-) + NADP+ <-> S-formylglutathionate(1-) + H+ + NADPH  (cytosol)
   Genes: WP_000646173.1 or (WP_000842100.1 or HMPREF9543_RS05300)
   MetaNetX MNXR8605

Genes: HMPREF9543_RS10570, WP_001149591.1, WP_000006797.1, HMPREF9543_RS05300, WP_000842100.1, WP_000646173.1

Subsystem: Methane metabolism